One subsystem of Th1_SpecificModel_matlab (HelikarLab/COMO), a genome-scale metabolic model of Homo sapiens: 358 reactions and 48 genes (part 2 of 3).

107. Formation of Methyl-Succinyl Coa, EC 1.1.1.27
   Ethylmalonyl Coenzyme A => Methyl-Succinyl Coenzyme A  (cytoplasm)
   Note: Three new metabolites of medium-chain fatty acid oxidation, 3-, 6- and 7-hydroxyoctanoyl beta-D-glucuronide, were identified in the urine of six infants who were fed a diet enriched in medium-chain triglycerides (MCT). Glucuronides were extracted from the urine by organic solvent extraction with ethyl acetate and by solid-phase extraction on Sep-Pak C18 cartridges. The compounds of interest were also purified from the organic solvent extract by preparative one-dimensional thin-layer chromatography. Cleavage of the glucuronides was achieved by either alkaline hydrolysis or enzymatic hydrolysis 

108. Formation of Methyl-Succinate
   H2O + Methyl-Succinyl Coenzyme A => CoA + H+ + Methyl-Succinate  (cytoplasm)
   Note: Three new metabolites of medium-chain fatty acid oxidation, 3-, 6- and 7-hydroxyoctanoyl beta-D-glucuronide, were identified in the urine of six infants who were fed a diet enriched in medium-chain triglycerides (MCT). Glucuronides were extracted from the urine by organic solvent extraction with ethyl acetate and by solid-phase extraction on Sep-Pak C18 cartridges. The compounds of interest were also purified from the organic solvent extract by preparative one-dimensional thin-layer chromatography. Cleavage of the glucuronides was achieved by either alkaline hydrolysis or enzymatic hydrolysis 

109. Gamma-Linolenic acid:CoA ligase (AMP-forming), EC 6.2.1.3
   ATP + CoA + Gamma-Linolenate => AMP + Gamma-Linolenoyl Coenzyme A + Diphosphate  (cytoplasm)
   Genes: ACSL1 or ACSL4 or ACSL3 or ACSBG2 or ACSL6 or ACSL5

110. Fatty Acid Beta Oxidation (C10:2->C10:1), Peroxisomal
   2,4-Decadienoyl Coenzyme A + H+ + NADPH => 3-Decenoyl Coenzyme A + NADP+  (peroxisome)
   Genes: DECR2
   Note: 2,4-dienoyl coA reductase

111. Fatty Acid Beta Oxidation (C10:2->C10:3), Mitochondrial
   4,7-Decadienoyl Coenzyme A + FAD => 2,4,7-Decatrienoyl Coenzyme A + FADH2  (mitochondrion)
   Genes: ACADM

112. Fatty Acid Beta Oxidation (C10:3->C10:2), Peroxisomal
   2,4,7-Decatrienoyl Coenzyme A + H+ + NADPH => 3,7-Decadienoyl Coenzyme A + NADP+  (peroxisome)
   Genes: DECR2
   Note: 2,4-dienoyl coA reductase

113. Fatty Acid Beta Oxidation (C16:3->C14:2), Mitochondrial
   2,7,10-Hexadecatrienoyl Coenzyme A + CoA + H2O + NAD+ => Acetyl Coenzyme A + H+ + NADH + 5,8-Tetradecadienoyl Coenzyme A  (mitochondrion)
   Genes: (HADHA) and (HADHB)

114. Fatty Acid Beta Oxidation (C16:4->C14:3), Mitochondrial
   2,7,10,13-Hexadecatetraenoyl Coenzyme A + CoA + H2O + NAD+ => 5,8,11-Tetradecatrienoyl Coenzyme A + Acetyl Coenzyme A + H+ + NADH  (mitochondrion)
   Genes: (HADHA) and (HADHB)
   Note: beta oxidation

115. Fatty Acid Beta Oxidation (C16:4->C16:3), Peroxisomal
   H+ + 2,4,7,10-Hexadecatetraenoyl Coenzyme A + NADPH => 3,7,10-Hexadecatrienoyl Coenzyme A + NADP+  (peroxisome)
   Genes: DECR2
   Note: 2,4-dienoyl coA reductase

116. Fatty Acid Beta Oxidation (C16:5->C16:4), Peroxisomal
   H+ + 2,4,7,10,13-Hexadecapentaenoyl Coenzyme A + NADPH => 3,7,10,13-Hexadecatetraenoyl Coenzyme A + NADP+  (peroxisome)
   Genes: DECR2
   Note: delta-2,4-dienoyl coA reductase reaction

117. Beta oxidation  fatty acid, EC 4.2.1.74
   5 CoA + 4 FAD + 5 H2O + 5 NAD+ + 11-Octadecenoyl Coenzyme A => 5 Acetyl Coenzyme A + 4 FADH2 + 5 H+ + 5 NADH + Octanoyl Coenzyme A (N-C8:0 Coenzyme A)  (mitochondrion)
   Genes: ACADS or ACADM
   Note: _5 rounds of beta ox, 1 loss of degree of unsat -> 4 fad oxidized c18:1 -> c8:0 4 step FAO lumped for 2 rounds  also includes EC 1.1.1.35, 1.1.1.211, 1.3.3.6, 4.2.1.17, 4.2.1.74 NJ

118. Fatty Acid Beta Oxidation (C18:4->C16:3), Mitochondrial
   2,6,9,12-Octadecatetraenoyl Coenzyme A + CoA + H2O + NAD+ => 4,7,10-Hexadecatrienoyl Coenzyme A + Acetyl Coenzyme A + H+ + NADH  (mitochondrion)
   Genes: (HADHA) and (HADHB)
   Note: beta oxidation

119. Beta oxidation of long chain fatty acid, EC 4.2.1.74
   CoA + (4Z,7Z,10Z,13Z,16Z)-Docosapentaenoyl Coenzyme A + H2O + NAD+ + Oxygen => Acetyl Coenzyme A + Hydrogen Peroxide + H+ + NADH + Eicosa-5,8,11,14,17-All-Cis-Pentaenoyl Coenzyme A  (peroxisome)
   Genes: ((ACOX1) and (HSD17B4) and (ACAA1)) or ((ACAA1) and (ACOX1) and (EHHADH))
   Note: _1 round beta ox - in peroxisome, no fad, 1ste set of beta-ox is by acyl-coa oxidase (passes electrons directly to o2 -> h2o2) peroxisomal (very long chain FA) c22:5,n-3 -> c20:5, n-3 - final '3' in abbreviation indicates omega3 FA 4 step FAO lumped for 2 rounds  also includes EC 1.1.1.35, 1.1.1.211, 1.3.3.6, 4.2.1.17, 4.2.1.74 NJ

120. Fatty Acid Beta Oxidation (C22:5->C20:4), Mitochondrial
   2,7,10,13,16-Docosapentenoyl Coenzyme A + CoA + H2O + NAD+ => Acetyl Coenzyme A + 5,8,11,14-Eicosatetraenoyl Coenzyme A + H+ + NADH  (mitochondrion)
   Genes: (HADHA) and (HADHB)

121. Fatty Acid Beta Oxidation (C22:6->C22:5), Peroxisomal
   2,4,7,10,13,16-Docosahexenoyl Coenzyme A + H+ + NADPH => 3,7,10,13,16-Docosapentenoyl Coenzyme A + NADP+  (peroxisome)
   Genes: DECR2
   Note: 2,4-dienoyl coA reductase

122. Fatty Acid Beta Oxidation (C5->C5Oh), Mitochondrial
   3-Methylbut-2-Enoyl Coenzyme A + H2O => 3-Hydroxyisovaleryl Coenzyme A  (mitochondrion)
   Note: alpha keto acid decarboxylase catalyzes leucine degradation, due to the absence of the next enzyme i.e acyl coA dehydrogenase isovaleryl coA accumulates and combines with free carnitine forming C5OH fattyl acyl carnitine.HMDB00754

123. Fatty Acid Beta Oxidation Trans (C10:1->C10:2), Mitochondrial
   FAD + Trans4Decenoyl Coenzyme A => Cis2Trans4Decadienoyl Coenzyme A + FADH2  (mitochondrion)
   Genes: ACADM
   Note: first cycle of mitochondrial beta oxidation.

124. Formyl coa hydrolase, EC 3.1.2.10
   Formyl Coenzyme A + H2O => CoA + Formate + H+  (cytoplasm)
   Note: Note - formcoa formula is uncharged - the correct is FACOAH2 w/ forcoa NJ

125. HDCAc, EC 3.1.2.2
   H2O + Palmitoyl Coenzyme A (N-C16:0 Coenzyme A) => CoA + H+ + Hexadecanoate (N-C16:0)  (cytoplasm)
   Note: hydrolysis of acylCoA to release the free fatty acids. One proton added to product side for mass and element balancing.

126. HMR_0197, EC 3.1.2.2
   H2O + Myristoyl Coenzyme A => CoA + H+ + Tetradecanoic Acid  (cytoplasm)
   Genes: ACOT7 or ACOT2 or BAAT or ACOT4 or ACOT1 or ACOT6 or LOC344967

127. HMR_0230, EC 3.1.2.2
   H2O + Palmitoleyl Coenzyme A => CoA + H+ + Hexadecenoate (N-C16:1)  (cytoplasm)
   Genes: ACOT7 or ACOT2 or BAAT or ACOT4 or ACOT1 or ACOT6 or LOC344967

128. EC:6.2.1.3
   ATP + CoA + Hexadecenoate (N-C16:1) => AMP + Trans-Hexadec-2-Enoyl Coenzyme A + Diphosphate  (cytoplasm)
   Genes: ACSL4 or ACSL3 or ACSBG2 or SLC27A2 or ACSL1 or ACSL6 or ACSL5

129. HMR 3053
   12Z,15Z,18Z,21Z-Tetracosatetraenoyl Coenzyme A + 11 CoA + 11 H2O + 11 NAD+ + 7 Oxygen => 12 Acetyl Coenzyme A + 7 Hydrogen Peroxide + 11 H+ + 11 NADH  (peroxisome)

130. HMR 3054, EC 2.3.1.7
   11 CoA + 11 H2O + 11 NAD+ + 6 Oxygen + (9Z,12Z,15Z,18Z,21Z)-Tetracosapentaenoyl Coenzyme A => 12 Acetyl Coenzyme A + 6 Hydrogen Peroxide + 11 H+ + 11 NADH  (peroxisome)

131. HMR 3055
   11 CoA + 11 H2O + 11 NAD+ + 11 Oxygen + (9Z,12Z,15Z,18Z)-Tetracosatetraenoyl Coenzyme A => 12 Acetyl Coenzyme A + 11 Hydrogen Peroxide + 3 H+ + 11 NADH  (peroxisome)

132. HMR 3056, EC 2.3.1.7
   Tricosanoyl Coenzyme A + 10 CoA + 10 H2O + 10 NAD+ + 10 Oxygen => 10 Acetyl Coenzyme A + 10 Hydrogen Peroxide + 10 H+ + 10 NADH + Propanoyl Coenzyme A  (peroxisome)

133. 3-Hydroxyacyl Coenzyme A Dehydrogenase, EC 1.1.1.35, 1.1.1.211
   3-Hydroxyhexacosanoyl Coenzyme A + NAD+ => 3-Oxohexacosyl Coenzyme A + H+ + NADH  (peroxisome)
   Genes: EHHADH or HSD17B4

134. Acetyl CoA acyltransferase  tetracosanoyl CoA   peroxisomal, EC 2.3.1.16
   3-Oxohexacosyl Coenzyme A + CoA => Acetyl Coenzyme A + Tetracosanoyl Coenzyme A  (peroxisome)
   Genes: ACAA1

135. 3-Hydroxyacyl Coenzyme A Dehydrogenase, EC 1.1.1.35, 1.1.1.211
   3-Hydroxytetracosanoyl Coenzyme A + NAD+ => 3-Oxotetracosanoyl Coenzyme A + H+ + NADH  (peroxisome)
   Genes: EHHADH or HSD17B4

136. Acetyl Coenzyme A C-Acyltransferase, EC 2.3.1.16
   3-Oxotetracosanoyl Coenzyme A + CoA => Acetyl Coenzyme A + Docosanoyl Coenzyme A  (peroxisome)
   Genes: ACAA1 or MYO5B

137. 3-Hydroxyacyl Coenzyme A Dehydrogenase, EC 1.1.1.35, 1.1.1.211
   3-Hydroxydocosanoyl Coenzyme A + NAD+ => 3-Oxodocosanoyl Coenzyme A + H+ + NADH  (peroxisome)
   Genes: EHHADH or HSD17B4

138. Acetyl Coenzyme A C-Acyltransferase, EC 2.3.1.16
   3-Oxodocosanoyl Coenzyme A + CoA => Acetyl Coenzyme A + Arachidoyl Coenzyme A  (peroxisome)
   Genes: ACAA1 or MYO5B

139. 3-Hydroxyacyl Coenzyme A Dehydrogenase, EC 1.1.1.35, 1.1.1.211
   3-Hydroxyeicosanoyl Coenzyme A + NAD+ => 3-Oxoeicosanoyl Coenzyme A + H+ + NADH  (peroxisome)
   Genes: EHHADH or HSD17B4

140. Acetyl Coenzyme A C-Acyltransferase, EC 2.3.1.16
   3-Oxoeicosanoyl Coenzyme A + CoA => Acetyl Coenzyme A + Stearoyl Coenzyme A (N-C18:0 Coenzyme A)  (peroxisome)
   Genes: ACAA1 or MYO5B

141. 3-Hydroxyacyl Coenzyme A Dehydrogenase, EC 1.1.1.35, 1.1.1.211
   3-Hydroxyoctadecanoyl Coenzyme A + NAD+ => 3-Oxooctadecanoyl Coenzyme A + H+ + NADH  (peroxisome)
   Genes: EHHADH or HSD17B4

142. Acetyl CoA acyltransferase  hexadecanoyl CoA   peroxisomal, EC 2.3.1.16
   3-Oxooctadecanoyl Coenzyme A + CoA => Acetyl Coenzyme A + Palmitoyl Coenzyme A (N-C16:0 Coenzyme A)  (peroxisome)
   Genes: ACAA1

143. 3-Hydroxyacyl Coenzyme A Dehydrogenase, EC 1.1.1.35, 1.1.1.211
   3S-Hydroxy-Octanoyl Coenzyme A + NAD+ => 3-Oxo-Octanoyl Coenzyme A + H+ + NADH  (peroxisome)
   Genes: EHHADH or HSD17B4

144. Acetyl Coenzyme A C-Acyltransferase, EC 2.3.1.16
   3-Oxo-Octanoyl Coenzyme A + CoA => Acetyl Coenzyme A + Hexanoyl Coenzyme A (N-C6:0Coenzyme A)  (peroxisome)
   Genes: ACAA1 or MYO5B

145. Acylcoa Hydrolase, Peroxisome
   H2O + Hexanoyl Coenzyme A (N-C6:0Coenzyme A) => CoA + H+ + Hexanoate (N-C6:0)  (peroxisome)

146. 3-Hydroxyacyl Coenzyme A Dehydrogenase, EC 1.1.1.35, 1.1.1.211
   3S-Hydroxy-Hexanoyl Coenzyme A + NAD+ => 3-Oxo-Hexanoyl Coenzyme A + H+ + NADH  (peroxisome)
   Genes: EHHADH or HSD17B4

147. Acetyl Coenzyme A C-Acyltransferase, EC 2.3.1.16
   3-Oxo-Hexanoyl Coenzyme A + CoA => Acetyl Coenzyme A + Butanoyl Coenzyme A  (peroxisome)
   Genes: ACAA1 or MYO5B

148. Medium-Chain Acyl Coenzyme A Dehydrogenase, EC 1.3.8.7, 1.3.8.8, 1.3.8.9, 1.3.99.-
   Docosanoyl Coenzyme A + FAD => (2E)-Docosenoyl Coenzyme A + FADH2  (mitochondrion)
   Genes: ACADVL or ACADL or ACADM or ACAD9

149. Enoyl Coenzyme A Hydratase, EC 4.2.1.17
   (2E)-Docosenoyl Coenzyme A + H2O => 3-Hydroxydocosanoyl Coenzyme A  (mitochondrion)
   Genes: HADHA or ECHS1

150. 3-Hydroxyacyl Coenzyme A Dehydrogenase, EC 1.1.1.35, 1.1.1.211
   3-Hydroxydocosanoyl Coenzyme A + NAD+ => 3-Oxodocosanoyl Coenzyme A + H+ + NADH  (mitochondrion)
   Genes: HSD17B10 or HADHA or HADH

151. Acetyl Coenzyme A C-Acyltransferase, EC 2.3.1.16, 1.1.1.211
   3-Oxodocosanoyl Coenzyme A + CoA => Acetyl Coenzyme A + Arachidoyl Coenzyme A  (mitochondrion)
   Genes: HADHA or HADHB or ACAA2

152. HMR_3142, EC 1.3.8.7, 1.3.99.-
   Decanoyl Coenzyme A (N-C10:0 Coenzyme A) + FAD => Trans-Dec-2-Enoyl Coenzyme A + FADH2  (mitochondrion)
   Genes: ACADM or ACAD9

153. Medium-Chain Acyl Coenzyme A Dehydrogenase, EC 1.3.8.7, 1.3.8.8, 1.3.8.9, 1.3.99.-
   Heneicosanoyl Coenzyme A + FAD => (2E)-Heneicosenoyl Coenzyme A + FADH2  (mitochondrion)
   Genes: ACADVL or ACADL or ACADM or ACAD9

154. Enoyl Coenzyme A Hydratase, EC 4.2.1.17
   (2E)-Heneicosenoyl Coenzyme A + H2O => 3-Hydroxyheneicosanoyl Coenzyme A  (mitochondrion)
   Genes: HADHA or ECHS1

155. 3-Hydroxyacyl Coenzyme A Dehydrogenase, EC 1.1.1.35, 1.1.1.211
   3-Hydroxyheneicosanoyl Coenzyme A + NAD+ => 3-Oxoheneicosanoyl Coenzyme A + H+ + NADH  (mitochondrion)
   Genes: HSD17B10 or HADHA or HADH

156. Acetyl Coenzyme A C-Acyltransferase, EC 2.3.1.16, 1.1.1.211
   3-Oxoheneicosanoyl Coenzyme A + CoA => Nonadecanoyl Coenzyme A + Acetyl Coenzyme A  (mitochondrion)
   Genes: HADHA or HADHB or ACAA2

157. Medium-Chain Acyl Coenzyme A Dehydrogenase, EC 1.3.8.7, 1.3.8.8, 1.3.8.9, 1.3.99.-
   Nonadecanoyl Coenzyme A + FAD => (2E)-Nonadecenoyl Coenzyme A + FADH2  (mitochondrion)
   Genes: ACADVL or ACADL or ACADM or ACAD9

158. Enoyl Coenzyme A Hydratase, EC 4.2.1.17
   (2E)-Nonadecenoyl Coenzyme A + H2O => 3-Hydroxynonadecanoyl Coenzyme A  (mitochondrion)
   Genes: HADHA or ECHS1

159. 3-Hydroxyacyl Coenzyme A Dehydrogenase, EC 1.1.1.35, 1.1.1.211
   3-Hydroxynonadecanoyl Coenzyme A + NAD+ => 3-Oxononadecanoyl Coenzyme A + H+ + NADH  (mitochondrion)
   Genes: HSD17B10 or HADHA or HADH

160. Acetyl Coenzyme A C-Acyltransferase, EC 2.3.1.16, 1.1.1.211
   3-Oxononadecanoyl Coenzyme A + CoA => Acetyl Coenzyme A + Heptadecanoyl Coenzyme A  (mitochondrion)
   Genes: HADHA or HADHB or ACAA2

161. Beta oxidation of long chain fatty acid (odd chain), EC 1.3.99.3
   7 CoA + 7 FAD + 7 H2O + Heptadecanoyl Coenzyme A + 7 NAD+ => 7 Acetyl Coenzyme A + 7 FADH2 + 7 H+ + 7 NADH + Propanoyl Coenzyme A  (mitochondrion)
   Genes: ACADM
   Note: by extension from even chain lumped FAO - should double-check stoich in future NJ

162. Acetyl Coenzyme A C-Acyltransferase, EC 2.3.1.16
   3-Oxo-(2S)-Methylisocapryloyl Coenzyme A + CoA <=> 4-Methyl-Pentanoyl Coenzyme A + Propanoyl Coenzyme A  (mitochondrion)
   Genes: ACAA2 or HADHB or HADHA

163. RE3186M, EC 1.3.99.3
   4-Methyl-Pentanoyl Coenzyme A + FAD <=> 4-Methyl-Trans-2-Pentenoyl Coenzyme A + FADH2  (mitochondrion)
   Genes: ACADM or ACADL or ACADSB

164. Enoyl Coenzyme A Hydratase, EC 4.2.1.17
   4-Methyl-Trans-2-Pentenoyl Coenzyme A + H2O <=> 3(S)-Hydroxy-4-Methyl-Pentanoyl Coenzyme A  (mitochondrion)
   Genes: ECHS1 or HADHA or EHHADH or HADHB

165. 3-Hydroxyacyl Coenzyme A Dehydrogenase, EC 1.1.1.35
   3(S)-Hydroxy-4-Methyl-Pentanoyl Coenzyme A + NAD+ <=> 3-Oxo-4-Methyl-Pentanoyl Coenzyme A + H+ + NADH  (mitochondrion)
   Genes: HADHA or HSD17B4 or EHHADH or HADH or HSD17B10 or HADHB

166. Medium-Chain Acyl Coenzyme A Dehydrogenase, EC 1.3.8.7, 1.3.8.8, 1.3.8.9, 1.3.99.-
   FAD + Heptadecanoyl Coenzyme A => (2E)-Heptadecenoyl Coenzyme A + FADH2  (mitochondrion)
   Genes: ACADVL or ACADL or ACADM or ACAD9

167. Enoyl Coenzyme A Hydratase, EC 4.2.1.17
   (2E)-Heptadecenoyl Coenzyme A + H2O => 3-Hydroxyheptadecanoyl Coenzyme A  (mitochondrion)
   Genes: HADHA or ECHS1

168. 3-Hydroxyacyl Coenzyme A Dehydrogenase, EC 1.1.1.35, 1.1.1.211
   3-Hydroxyheptadecanoyl Coenzyme A + NAD+ => 3-Oxoheptadecanoyl Coenzyme A + H+ + NADH  (mitochondrion)
   Genes: HSD17B10 or HADHA or HADH

169. Acetyl Coenzyme A C-Acyltransferase, EC 2.3.1.16, 1.1.1.211
   3-Oxoheptadecanoyl Coenzyme A + CoA => Acetyl Coenzyme A + Pentadecanoyl Coenzyme A  (mitochondrion)
   Genes: HADHA or HADHB or ACAA2

170. Beta oxidation of long chain fatty acid (odd chain), EC 1.3.99.3
   6 CoA + 6 FAD + 6 H2O + 6 NAD+ + Pentadecanoyl Coenzyme A => 6 Acetyl Coenzyme A + 6 FADH2 + 6 H+ + 6 NADH + Propanoyl Coenzyme A  (mitochondrion)
   Genes: ACADS or ACADM
   Note: by extension from even chain lumped FAO - should double-check stoich in future NJ

171. Medium-Chain Acyl Coenzyme A Dehydrogenase, EC 1.3.8.7, 1.3.8.8, 1.3.8.9, 1.3.99.-
   FAD + Pentadecanoyl Coenzyme A => (2E)-Pentadecenoyl Coenzyme A + FADH2  (mitochondrion)
   Genes: ACADVL or ACADL or ACADM or ACAD9

172. Enoyl Coenzyme A Hydratase, EC 4.2.1.17
   (2E)-Pentadecenoyl Coenzyme A + H2O => 3-Hydroxypentadecanoyl Coenzyme A  (mitochondrion)
   Genes: HADHA or ECHS1

173. 3-Hydroxyacyl Coenzyme A Dehydrogenase, EC 1.1.1.35, 1.1.1.211
   3-Hydroxypentadecanoyl Coenzyme A + NAD+ => 3-Oxopentadecanoyl Coenzyme A + H+ + NADH  (mitochondrion)
   Genes: HSD17B10 or HADHA or HADH

174. Acetyl Coenzyme A C-Acyltransferase, EC 2.3.1.16, 1.1.1.211
   3-Oxopentadecanoyl Coenzyme A + CoA => Tridecanoyl Coenzyme A + Acetyl Coenzyme A  (mitochondrion)
   Genes: HADHA or HADHB or ACAA2

175. Medium-Chain Acyl Coenzyme A Dehydrogenase, EC 1.3.8.7, 1.3.8.8, 1.3.8.9, 1.3.99.-
   Tridecanoyl Coenzyme A + FAD => (2E)-Tridecenoyl Coenzyme A + FADH2  (mitochondrion)
   Genes: ACADVL or ACADL or ACADM or ACAD9

176. Enoyl Coenzyme A Hydratase, EC 4.2.1.17
   (2E)-Tridecenoyl Coenzyme A + H2O => 3-Hydroxytridecanoyl Coenzyme A  (mitochondrion)
   Genes: HADHA or ECHS1

177. 3-Hydroxyacyl Coenzyme A Dehydrogenase, EC 1.1.1.35, 1.1.1.211
   3-Hydroxytridecanoyl Coenzyme A + NAD+ => 3-Oxotridecanoyl Coenzyme A + H+ + NADH  (mitochondrion)
   Genes: HSD17B10 or HADHA or HADH

178. Acetyl Coenzyme A C-Acyltransferase, EC 2.3.1.16, 1.1.1.211
   3-Oxotridecanoyl Coenzyme A + CoA => Undecanoyl Coenzyme A + Acetyl Coenzyme A  (mitochondrion)
   Genes: HADHA or HADHB or ACAA2

179. Medium-Chain Acyl Coenzyme A Dehydrogenase, EC 1.3.8.7, 1.3.99.-
   Undecanoyl Coenzyme A + FAD => (2E)-Undecenoyl Coenzyme A + FADH2  (mitochondrion)
   Genes: ACADM or ACAD9

180. Enoyl Coenzyme A Hydratase, EC 4.2.1.17
   (2E)-Undecenoyl Coenzyme A + H2O => 3-Hydroxyundecanoyl Coenzyme A  (mitochondrion)
   Genes: HADHA or ECHS1

181. 3-Hydroxyacyl Coenzyme A Dehydrogenase, EC 1.1.1.35, 1.1.1.211
   3-Hydroxyundecanoyl Coenzyme A + NAD+ => 3-Oxoundecanoyl Coenzyme A + H+ + NADH  (mitochondrion)
   Genes: HSD17B10 or HADHA or HADH

182. Acetyl Coenzyme A C-Acyltransferase, EC 2.3.1.16, 1.1.1.211
   3-Oxoundecanoyl Coenzyme A + CoA => Nonanoyl Coenzyme A + Acetyl Coenzyme A  (mitochondrion)
   Genes: HADHA or HADHB or ACAA2

183. Medium-Chain Acyl Coenzyme A Dehydrogenase, EC 1.3.8.7, 1.3.99.-
   Nonanoyl Coenzyme A + FAD => (2E)-Nonenoyl Coenzyme A + FADH2  (mitochondrion)
   Genes: ACADM or ACAD9

184. Enoyl Coenzyme A Hydratase, EC 4.2.1.17
   (2E)-Nonenoyl Coenzyme A + H2O => 3-Hydroxynonanoyl Coenzyme A  (mitochondrion)
   Genes: HADHA or ECHS1

185. 3-Hydroxyacyl Coenzyme A Dehydrogenase, EC 1.1.1.35, 1.1.1.211
   3-Hydroxynonanoyl Coenzyme A + NAD+ => 3-Oxononanoyl Coenzyme A + H+ + NADH  (mitochondrion)
   Genes: HSD17B10 or HADHA or HADH

186. Acetyl Coenzyme A C-Acyltransferase, EC 2.3.1.16, 1.1.1.211
   3-Oxononanoyl Coenzyme A + CoA => Heptanoyl Coenzyme A + Acetyl Coenzyme A  (mitochondrion)
   Genes: HADHA or HADHB or ACAA2

187. Medium-Chain Acyl Coenzyme A Dehydrogenase, EC 1.3.8.7, 1.3.99.-
   Heptanoyl Coenzyme A + FAD => (2E)-Heptenoyl Coenzyme A + FADH2  (mitochondrion)
   Genes: ACADM or ACAD9

188. Enoyl Coenzyme A Hydratase, EC 4.2.1.17
   (2E)-Heptenoyl Coenzyme A + H2O => 3-Hydroxyheptanoyl Coenzyme A  (mitochondrion)
   Genes: HADHA or ECHS1

189. 3-Hydroxyacyl Coenzyme A Dehydrogenase, EC 1.1.1.35, 1.1.1.211
   3-Hydroxyheptanoyl Coenzyme A + NAD+ => 3-Oxoheptanoyl Coenzyme A + H+ + NADH  (mitochondrion)
   Genes: HSD17B10 or HADHA or HADH

190. Acetyl Coenzyme A C-Acyltransferase, EC 2.3.1.16, 1.1.1.211
   3-Oxoheptanoyl Coenzyme A + CoA => Pentanoyl Coenzyme A + Acetyl Coenzyme A  (mitochondrion)
   Genes: HADHA or HADHB or ACAA2

191. 2-Methyl-Branched-Chain-Enoyl Coenzyme A Reductase, EC 1.3.8.5
   Pentanoyl Coenzyme A + FAD => (2E)-Pentenoyl Coenzyme A + FADH2  (mitochondrion)
   Genes: ACADSB

192. Enoyl Coenzyme A Hydratase, EC 4.2.1.17
   (2E)-Pentenoyl Coenzyme A + H2O => 3-Hydroxypentanoyl Coenzyme A  (mitochondrion)
   Genes: HADHA or ECHS1

193. 3-Hydroxyacyl Coenzyme A Dehydrogenase, EC 1.1.1.35, 1.1.1.211
   3-Hydroxypentanoyl Coenzyme A + NAD+ => 3-Oxopentanoyl Coenzyme A + H+ + NADH  (mitochondrion)
   Genes: HSD17B10 or HADHA or HADH

194. Acetyl Coenzyme A C-Acyltransferase, EC 2.3.1.16, 1.1.1.211
   3-Oxopentanoyl Coenzyme A + CoA => Acetyl Coenzyme A + Propanoyl Coenzyme A  (mitochondrion)
   Genes: HADHA or HADHB or ACAA2

195. Dehydrogenation of Heptadecanoyl Coa, EC 1.3.8.8
   FAD + Heptadecanoyl Coenzyme A => FADH2 + Trans-Delta-2-Heptadecanoyl Coenzyme A  (mitochondrion)
   Genes: ACADL
   Note: beta oxidation of odd chain fatty acid by long chain acyl coA dehydrogenase

196. Medium-Chain Acyl Coenzyme A Dehydrogenase, EC 1.3.8.7, 1.3.8.8, 1.3.8.9, 1.3.99.-
   Docosenoyl Coenzyme A + FAD => Trans,Cis-2,13-Docosadienoyl Coenzyme A + FADH2  (mitochondrion)
   Genes: ACADVL or ACADL or ACADM or ACAD9

197. Enoyl Coenzyme A Hydratase, EC 4.2.1.17
   Trans,Cis-2,13-Docosadienoyl Coenzyme A + H2O => 3(S)-Hydroxy-13Cis-Docosenoyl Coenzyme A  (mitochondrion)
   Genes: HADHA or ECHS1

198. 3-Hydroxyacyl Coenzyme A Dehydrogenase, EC 1.1.1.35, 1.1.1.211
   3(S)-Hydroxy-13Cis-Docosenoyl Coenzyme A + NAD+ => 3-Oxo-13Cis-Docosenoyl Coenzyme A + H+ + NADH  (mitochondrion)
   Genes: HSD17B10 or HADHA or HADH

199. Acetyl Coenzyme A C-Acyltransferase, EC 2.3.1.16, 1.1.1.211
   3-Oxo-13Cis-Docosenoyl Coenzyme A + CoA => 11Z-Eicosenoyl Coenzyme A + Acetyl Coenzyme A  (mitochondrion)
   Genes: HADHA or HADHB or ACAA2

200. Medium-Chain Acyl Coenzyme A Dehydrogenase, EC 1.3.8.7, 1.3.8.8, 1.3.8.9, 1.3.99.-
   11Z-Eicosenoyl Coenzyme A + FAD => Trans,Cis-2,11-Eicosadienoyl Coenzyme A + FADH2  (mitochondrion)
   Genes: ACADVL or ACADL or ACADM or ACAD9

201. Enoyl Coenzyme A Hydratase, EC 4.2.1.17
   Trans,Cis-2,11-Eicosadienoyl Coenzyme A + H2O => 3(S)-Hydroxy-11-Cis-Eicosenoyl Coenzyme A  (mitochondrion)
   Genes: HADHA or ECHS1

202. 3-Hydroxyacyl Coenzyme A Dehydrogenase, EC 1.1.1.35, 1.1.1.211
   3(S)-Hydroxy-11-Cis-Eicosenoyl Coenzyme A + NAD+ => 3-Oxo-11-Cis-Eicosenoyl Coenzyme A + H+ + NADH  (mitochondrion)
   Genes: HSD17B10 or HADHA or HADH

203. Acetyl Coenzyme A C-Acyltransferase, EC 2.3.1.16, 1.1.1.211
   3-Oxo-11-Cis-Eicosenoyl Coenzyme A + CoA => Acetyl Coenzyme A + Octadecenoyl Coenzyme A (N-C18:1 Coenzyme A)  (mitochondrion)
   Genes: HADHA or HADHB or ACAA2

204. Acetyl Coenzyme A C-Acyltransferase, EC 2.3.1.16, 1.1.1.211
   3-Oxooleoyl Coenzyme A + CoA => 7Z-Hexadecenoyl Coenzyme A + Acetyl Coenzyme A  (mitochondrion)
   Genes: HADHA or HADHB or ACAA2

205. Medium-Chain Acyl Coenzyme A Dehydrogenase, EC 1.3.8.7, 1.3.8.8, 1.3.8.9, 1.3.99.-
   7Z-Hexadecenoyl Coenzyme A + FAD => Trans,Cis-Hexadeca-2,7-Dienoyl Coenzyme A + FADH2  (mitochondrion)
   Genes: ACADVL or ACADL or ACADM or ACAD9

206. Enoyl Coenzyme A Hydratase, EC 4.2.1.17
   Trans,Cis-Hexadeca-2,7-Dienoyl Coenzyme A + H2O => (S)-3-Hydroxy-7-Hexadecenoyl Coenzyme A  (mitochondrion)
   Genes: HADHA or ECHS1

207. 3-Hydroxyacyl Coenzyme A Dehydrogenase, EC 1.1.1.35, 1.1.1.211
   (S)-3-Hydroxy-7-Hexadecenoyl Coenzyme A + NAD+ => 3-Oxo-7-Hexadecenoyl Coenzyme A + H+ + NADH  (mitochondrion)
   Genes: HSD17B10 or HADHA or HADH

208. Acetyl Coenzyme A C-Acyltransferase, EC 2.3.1.16, 1.1.1.211
   3-Oxo-7-Hexadecenoyl Coenzyme A + CoA => 5Z-Tetradecenoyl Coenzyme A + Acetyl Coenzyme A  (mitochondrion)
   Genes: HADHA or HADHB or ACAA2

209. Medium-Chain Acyl Coenzyme A Dehydrogenase, EC 1.3.8.7, 1.3.8.8, 1.3.8.9, 1.3.99.-
   5Z-Tetradecenoyl Coenzyme A + FAD => Trans,Cis-Myristo-2,5-Dienoyl Coenzyme A + FADH2  (mitochondrion)
   Genes: ACADVL or ACADL or ACADM or ACAD9

210. Enoyl Coenzyme A Hydratase, EC 4.2.1.17
   Trans,Cis-Myristo-2,5-Dienoyl Coenzyme A + H2O => Cis-(3S)-Hydroxytetradec-5-Enoyl Coenzyme A  (mitochondrion)
   Genes: HADHA or ECHS1

211. 3-Hydroxyacyl Coenzyme A Dehydrogenase, EC 1.1.1.35, 1.1.1.211
   Cis-(3S)-Hydroxytetradec-5-Enoyl Coenzyme A + NAD+ => 3-Oxomyrist-5-Enoyl Coenzyme A + H+ + NADH  (mitochondrion)
   Genes: HSD17B10 or HADHA or HADH

212. Acetyl Coenzyme A C-Acyltransferase, EC 2.3.1.16, 1.1.1.211
   3-Oxomyrist-5-Enoyl Coenzyme A + CoA => Acetyl Coenzyme A + Cis-Dodec-3-Enoyl Coenzyme A  (mitochondrion)
   Genes: HADHA or HADHB or ACAA2

213. Medium-Chain Acyl Coenzyme A Dehydrogenase, EC 1.3.8.7, 1.3.8.8, 1.3.8.9, 1.3.99.-
   13Z-Eicosenoyl Coenzyme A + FAD => Trans,Cis-2,13-Eicosadienoyl Coenzyme A + FADH2  (mitochondrion)
   Genes: ACADVL or ACADL or ACADM or ACAD9

214. Enoyl Coenzyme A Hydratase, EC 4.2.1.17
   Trans,Cis-2,13-Eicosadienoyl Coenzyme A + H2O => 3(S)-Hydroxy-13-Cis-Eicosenoyl Coenzyme A  (mitochondrion)
   Genes: HADHA or ECHS1

215. 3-Hydroxyacyl Coenzyme A Dehydrogenase, EC 1.1.1.35, 1.1.1.211
   3(S)-Hydroxy-13-Cis-Eicosenoyl Coenzyme A + NAD+ => 3-Oxo-13-Cis-Eicosenoyl Coenzyme A + H+ + NADH  (mitochondrion)
   Genes: HSD17B10 or HADHA or HADH

216. Acetyl Coenzyme A C-Acyltransferase, EC 2.3.1.16, 1.1.1.211
   3-Oxo-13-Cis-Eicosenoyl Coenzyme A + CoA => Acetyl Coenzyme A + 11Z-Octadecenoyl Coenzyme A  (mitochondrion)
   Genes: HADHA or HADHB or ACAA2

217. Medium-Chain Acyl Coenzyme A Dehydrogenase, EC 1.3.8.7, 1.3.8.8, 1.3.8.9, 1.3.99.-
   FAD + 11Z-Octadecenoyl Coenzyme A => Trans,Cis-Octadeca-2,11-Dienoyl Coenzyme A + FADH2  (mitochondrion)
   Genes: ACADVL or ACADL or ACADM or ACAD9

218. Enoyl Coenzyme A Hydratase, EC 4.2.1.17
   Trans,Cis-Octadeca-2,11-Dienoyl Coenzyme A + H2O => (S)-3-Hydroxy-11-Cis-Octadecenoyl Coenzyme A  (mitochondrion)
   Genes: HADHA or ECHS1

219. 3-Hydroxyacyl Coenzyme A Dehydrogenase, EC 1.1.1.35, 1.1.1.211
   (S)-3-Hydroxy-11-Cis-Octadecenoyl Coenzyme A + NAD+ => 3-Oxo-11-Cis-Octadecenoyl Coenzyme A + H+ + NADH  (mitochondrion)
   Genes: HSD17B10 or HADHA or HADH

220. Acetyl Coenzyme A C-Acyltransferase, EC 2.3.1.16, 1.1.1.211
   3-Oxo-11-Cis-Octadecenoyl Coenzyme A + CoA => Acetyl Coenzyme A + Palmitoleyl Coenzyme A  (mitochondrion)
   Genes: HADHA or HADHB or ACAA2

221. 2, 4-Dienoyl Coenzyme A Reductase (NADPH), EC 1.3.1.34
   2,4-Decadienoyl Coenzyme A + H+ + NADH => 3-Decenoyl Coenzyme A + NAD+  (peroxisome)
   Genes: DECR1 or DECR2

222. 3-Hydroxyacyl Coenzyme A Dehydrogenase, EC 1.1.1.35, 1.1.1.211
   3(S)-Hydroxy-Hexacosenoyl Coenzyme A + NAD+ => 3-Oxo-Hexacosenoyl Coenzyme A + H+ + NADH  (peroxisome)
   Genes: EHHADH or HSD17B4

223. Acetyl Coenzyme A C-Acyltransferase, EC 2.3.1.16
   3-Oxo-Hexacosenoyl Coenzyme A + CoA => Acetyl Coenzyme A + Cis-15-Tetracosenoyl Coenzyme A  (peroxisome)
   Genes: ACAA1 or MYO5B

224. 3-Hydroxyacyl Coenzyme A Dehydrogenase, EC 1.1.1.35, 1.1.1.211
   3(S)-Hydroxy-Cis-15-Tetracosaenoyl Coenzyme A + NAD+ => 3-Oxo-Cis-15-Tetracosaenoyl Coenzyme A + H+ + NADH  (peroxisome)
   Genes: EHHADH or HSD17B4

225. Acetyl Coenzyme A C-Acyltransferase, EC 2.3.1.16
   3-Oxo-Cis-15-Tetracosaenoyl Coenzyme A + CoA => Docosenoyl Coenzyme A + Acetyl Coenzyme A  (peroxisome)
   Genes: ACAA1 or MYO5B

226. 3-Hydroxyacyl Coenzyme A Dehydrogenase, EC 1.1.1.35, 1.1.1.211
   3(S)-Hydroxy-13Cis-Docosenoyl Coenzyme A + NAD+ => 3-Oxo-13Cis-Docosenoyl Coenzyme A + H+ + NADH  (peroxisome)
   Genes: EHHADH or HSD17B4

227. Acetyl Coenzyme A C-Acyltransferase, EC 2.3.1.16
   3-Oxo-13Cis-Docosenoyl Coenzyme A + CoA => 11Z-Eicosenoyl Coenzyme A + Acetyl Coenzyme A  (peroxisome)
   Genes: ACAA1 or MYO5B

228. 3-Hydroxyacyl Coenzyme A Dehydrogenase, EC 1.1.1.35, 1.1.1.211
   3(S)-Hydroxy-11-Cis-Eicosenoyl Coenzyme A + NAD+ => 3-Oxo-11-Cis-Eicosenoyl Coenzyme A + H+ + NADH  (peroxisome)
   Genes: EHHADH or HSD17B4

229. Acetyl Coenzyme A C-Acyltransferase, EC 2.3.1.16
   3-Oxo-11-Cis-Eicosenoyl Coenzyme A + CoA => Acetyl Coenzyme A + Octadecenoyl Coenzyme A (N-C18:1 Coenzyme A)  (peroxisome)
   Genes: ACAA1 or MYO5B

230. 3-Hydroxyacyl Coenzyme A Dehydrogenase, EC 1.1.1.35, 1.1.1.211
   (S)-3-Hydroxyoleyleoyl Coenzyme A + NAD+ => 3-Oxooleoyl Coenzyme A + H+ + NADH  (peroxisome)
   Genes: EHHADH or HSD17B4

231. Acetyl Coenzyme A C-Acyltransferase, EC 2.3.1.16
   3-Oxooleoyl Coenzyme A + CoA => 7Z-Hexadecenoyl Coenzyme A + Acetyl Coenzyme A  (peroxisome)
   Genes: ACAA1 or MYO5B

Subsystem: Fatty acid oxidation